Shewanella_amazonensis_SB2B_SEED_model (yw595/SEED): Common Pathway For Synthesis of Aromatic Compounds (DAHP synthase to chorismate)
Organism: Shewanella amazonensis SB2B
7 reactions and 11 genes.

reaction | equation | compartment | EC | gene rule | PMID
Phosphoenolpyruvate:D-erythrose-4-phosphate | H2O + Phosphoenolpyruvate + D-Erythrose4-phosphate → Phosphate + H+ + DAHP | cytosol | 4.1.2.15 | (peg.2147) or (peg.686) or (peg.930 and peg.931) or (peg.935) | -
2-Dehydro-3-deoxy-D-arabino-heptonate 7-phosphate phosphate-lyase | DAHP → Phosphate + H+ + 5-Dehydroquinate | cytosol | 4.2.3.4 | peg.3482 | -
3-Dehydroquinate hydro-lyase | 5-Dehydroquinate → H2O + 3-Dehydroshikimate | cytosol | 4.2.1.10 | peg.3301 | -
Shikimate:NADP+ 5-oxidoreductase | NADP + Shikimate ⇌ NADPH + H+ + 3-Dehydroshikimate | cytosol | 1.1.1.282 | peg.55 | -
ATP:shikimate 3-phosphotransferase | ATP + Shikimate ⇌ ADP + 3-phosphoshikimate | cytosol | 2.7.1.71 | peg.3483 | -
Phosphoenolpyruvate:3-phosphoshikimate | Phosphoenolpyruvate + 3-phosphoshikimate ⇌ Phosphate + H+ + 5-O--1-Carboxyvinyl-3-phosphoshikimate | cytosol | 2.5.1.19 | peg.1793 | -
5-O-(1-Carboxyvinyl)-3-phosphoshikimate phosphate-lyase | 5-O--1-Carboxyvinyl-3-phosphoshikimate → Phosphate + H+ + Chorismate | cytosol | 4.2.3.5 | peg.2235 | -

Genes: peg.1793, peg.3482, peg.2147, peg.686, peg.930, peg.931, peg.935, peg.3483, peg.55, peg.3301, peg.2235